Rectum.out.p_ctg.gfa.seq.fa.len.circular.fa.090 (ParkinsonLab/ChickenGIT_modeling): L-asparagine biosynthesis III (tRNA-dependent)
Organism: an organism or community that the file does not name
5 reactions and 4 genes.

1. L-Glutamine amidohydrolase (rxn00189_c0), EC 3.5.1.38, 3.5.1.2
   H2O + L-Glutamine → NH3 + L-Glutamate  (cytosol)

2. D-Glutamine amidohydrolase (rxn01153_c0), EC 3.5.1.38, 3.5.1.2
   H2O + D-Glutamine → NH3 + D-Glutamate  (cytosol)

3. L-Aspartate:tRNA(Asp) ligase (AMP-forming) (rxn06936_c0), EC 6.1.1.23
   ATP + L-Aspartate + tRNA(Asp) ⇌ PPi + H+ + AMP + L-Aspartyl-tRNA(Asp)  (cytosol)
   Genes: Rectum_out_p_ctg_gfa_seq_fa_len_circular_480661_482364 or Rectum_out_p_ctg_gfa_seq_fa_len_circular_665208_666944

4. L-Aspartate:tRNAAsn ligase (AMP-forming) (rxn06433_c0), EC 6.1.1.23
   ATP + L-Aspartate + tRNA(Asn) → PPi + H+ + AMP + Asp-tRNA(Asn)  (cytosol)
   Genes: Rectum_out_p_ctg_gfa_seq_fa_len_circular_480661_482364 or Rectum_out_p_ctg_gfa_seq_fa_len_circular_665208_666944

5. asparaginyl-tRNA synthase (glutamine-hydrolysing) (rxn90115_c0), EC 6.3.5.6
   2 H2O + ATP + L-Glutamine + Asp-tRNA(Asn) → Phosphate + 2 H+ + ADP + L-Glutamate + L-Asparagine + tRNA(Asn)  (cytosol)
   Genes: Rectum_out_p_ctg_gfa_seq_fa_len_circular_486881_488338 and Rectum_out_p_ctg_gfa_seq_fa_len_circular_488388_489815